Chloroalkane and chloroalkene degradation in Microlunatus phosphovorus (strain ATCC 700054 / DSM 10555 / JCM 9379 / NBRC 101784 / NCIMB 13414 / VKM Ac-1990 / NM-1)
Subsystem of Path2Models BMID000000141868, a genome-scale metabolic model of Microlunatus phosphovorus (strain ATCC 700054 / DSM 10555 / JCM 9379 / NBRC 101784 / NCIMB 13414 / VKM Ac-1990 / NM-1). It holds 9 reactions and 11 genes.
The model assigns no subsystems; reactions are grouped by the KEGG pathway of their KEGG reaction, so a group may be only a fragment of its pathway. Arrows are two-way because the pipeline did not curate directions.

reaction | equation | compartment | EC | gene rule | PMID
Chloroacetic acid halidohydrolase | H(+) + glycolate + Cl(-) ⇌ chloroacetate + H2O | intracellular | 3.8.1.10, 3.8.1.2, 3.8.1.3, 3.8.1.9 | MLP_28520 | -
Chloroacetaldehyde:NAD+ oxidoreductase | 2 H(+) + NADH(2-) + chloroacetate ⇌ chloroacetaldehyde + H2O + NAD(+) | intracellular | 1.2.1.-, 1.2.1.3 | MLP_24170 or MLP_28950 or MLP_38330 | -
trans-3-Chloro-2-propene-1-ol:NAD+ oxidoreductase | H(+) + NADH(2-) + trans-3-Chloroallyl aldehyde ⇌ 3-chloroprop-2-en-1-ol + NAD(+) | intracellular | 1.1.1.1 | MLP_02790 or MLP_22910 or MLP_37980 or MLP_46910 | -
cis-3-chloro-2-propene-1-ol:NAD+ oxidoreductase | H(+) + NADH(2-) + cis-3-Chloroallyl aldehyde ⇌ cis-3-chloroprop-2-en-1-ol + NAD(+) | intracellular | 1.1.1.1 | MLP_02790 or MLP_22910 or MLP_37980 or MLP_46910 | -
Formaldehyde:NAD+ oxidoreductase | H2O + formaldehyde + NAD(+) ⇌ 2 H(+) + NADH(2-) + formate | intracellular | 1.2.1.22, 1.2.1.24, 1.2.1.3, 1.2.1.32, 1.2.1.46, 1.5.1.12 | MLP_10000 or MetaCyc_GHBY_1008_MONOMER | -
toluene dioxygenase | 5 H(+) + 2 formate + 3 Cl(-) + NAD(+) ⇌ H(+) + NADH(2-) + trichloroethene + 2 H2O + dioxygen | intracellular | 1.14.12.11 | MLP_14510 | -
toluene dioxygenase | 4 H(+) + 3 Cl(-) + glyoxylate + NAD(+) ⇌ H(+) + NADH(2-) + trichloroethene + H2O + dioxygen | intracellular | 1.14.12.11 | MLP_14510 | -
R05237 | H2O + trans-3-Chloroallyl aldehyde ⇌ 2 H(+) + 3-chloroacrylate | intracellular | 1.2.1.3 | MLP_24170 or MLP_28950 or MLP_38330 | -
R05238 | H2O + cis-3-Chloroallyl aldehyde ⇌ 2 H(+) + cis-3-Chloroacrylic acid | intracellular | 1.2.1.3 | MLP_24170 or MLP_28950 or MLP_38330 | -

Genes: MLP_28520, MLP_02790, MLP_22910, MLP_37980, MLP_46910, MLP_24170, MLP_28950, MLP_38330, MLP_10000, MetaCyc_GHBY_1008_MONOMER, MLP_14510